# Cardiolipin Biosynthesis CL(14:1(9Z)/15:0/15:1(9Z)/24:1(9Z)) (SMP0009903, PW010761)

Organism: Saccharomyces cerevisiae
Category: Metabolite Pathway / Metabolic

## Description
The biosynthesis of cardiolipin (CL) begins in the endoplasmic reticulum. Glycerone phosphate interacts with an NADPH resulting in the release of NADP and glycerol 3-phosphate. Glycerol 3-phosphate reacts with glycerol-3-phosphate O-acyltransferase resulting in the release of 1-acyl-sn-glycerol 3-phosphate (lysophosphatidic acid or LysoPA). The resulting compound reacts with an acyl-CoA via lysophosphatidate acyltransferase, resulting in the release of a phosphatidic acid (PA or 1,2-diacyl-sn-glycerol 3-phosphate). Phosphatidic acid is transported to the mitochondrial outer membrane. Once in, it gets transported into the mitochondrial inner membrane. The phosphatidic acid reacts with cytidine triphosphate through a phosphatidate cytidyltransferase resulting in the release of a CDP-diacylglycerol (CDP-DG). The resulting compound reacts with a glycerol 3-phosphate through a CDP-diacylglycerol-glycerol-3-phosphate 3-phosphatidyltransferase resulting in the release of cytidine monophosphate and phosphatidylglycerophosphate (PGP). PGP reacts with phosphatidylglycerophosphatase GEP4 resulting in the release of phosphatidylglycerol (PG). PG reacts with a CDP-DG through a cardiolipin synthase resulting in the release of CL and cytidine monophosphate. Cardiolipin remodelling begins with the removal of an acyl chain to form 1-monolysocardiolipin (1-MLCL) via the lipase Cld1p. This is followed by the enzyme Taz1p transferring an acyl chain from a phospholipid (e.g. phosphatidylcholine) to reform cardiolipin.

## Proteins
Glycerol-3-phosphate O-acyltransferase 2 (GPT2, P36148); Glycerol-3-phosphate O-acyltransferase 1 (SCT1, P32784); acyl-CoA:lyso-phospholipid acyltransferase (ALE1, Q08548); Probable 1-acyl-sn-glycerol-3-phosphate acyltransferase (SLC1, P33333); Lipase 4 (TGL4, P36165); Lysophosphatidic acid:oleoyl-CoA acyltransferase 1 (LOA1, Q06508); Lipase 5 (TGL5, Q12043); CDP-diacylglycerol--glycerol-3-phosphate 3-phosphatidyltransferase (PGS1, P25578); Phosphatidate cytidylyltransferase, mitochondrial (TAM41, P53230); Phosphatidylglycerophosphatase GEP4, mitochondrial (GEP4, P38812); Protein UPS1, mitochondrial (UPS1, Q05776); Mitochondrial distribution and morphology protein 34 (MDM34, P53083); Phosphatidate cytidylyltransferase (CDS1, P38221); Mitochondrial distribution and morphology protein 35 (MDM35, O60200); Maintenance of mitochondrial morphology protein 1 (MMM1, P41800); Mitochondrial distribution and morphology protein 10 (MDM10, P18409); Mitochondrial distribution and morphology protein 12 (MDM12, Q92328); Cardiolipin synthase (CMP-forming) (CRD1, Q07560); lipase Cldp1 (CENPK1137D_3078, N1P9W4); transacylase Taz1p (CENPK1137D_1833, N1NWI7)

## Metabolites
(2E)-Hexadecenoyl-CoA; 1-MLCL(0:0/14:1(9Z)/15:0/15:1(9Z)); 1-palmitoylglycerol 3-phosphate; 2-MLCL(14:1(9Z)/15:0/15:1(9Z)/0:0); CDP-DG(14:1(9Z)/15:0); CDP-DG(15:1(9Z)/24:1(9Z)); CL(14:1(9Z)/15:0/15:1(9Z)/24:1(9Z)); Coenzyme A; Cytidine monophosphate; Cytidine triphosphate; Glycerol 3-phosphate; Glycerone phosphate; Hydrogen Ion; NADP; NADPH; PA(14:1(9Z)/15:0); PG(16:0/16:0); PGP(16:0/16:0); Palmityl-CoA; Phosphate; Pyrophosphate; Water

## Reactions
1. Hydrogen Ion + Glycerone phosphate + NADPH => NADP + Glycerol 3-phosphate
2. (2E)-Hexadecenoyl-CoA + Glycerol 3-phosphate => Coenzyme A + 1-palmitoylglycerol 3-phosphate; enzyme: Glycerol-3-phosphate O-acyltransferase (GPT2, SCT1)
3. Palmityl-CoA + 1-palmitoylglycerol 3-phosphate => Coenzyme A + PA(14:1(9Z)/15:0); enzyme: oleoyl-CoA: lysophosphatidate acyltransferase (LOA1, ALE1, TGL4, SLC1, TGL5)
4. Transport: PA(14:1(9Z)/15:0) [Endoplasmic Reticulum] => PA(14:1(9Z)/15:0) [Mitochondrial Outer Membrane]; transporter: ERMES COMPLEX (MMM1, MDM12, MDM10, MDM34)
5. Transport: PA(14:1(9Z)/15:0) [Mitochondrial Outer Membrane] => PA(14:1(9Z)/15:0) [Inner Membrane]; transporter: Ups1/Mdm35p heterodimer (UPS1, MDM35)
6. Cytidine triphosphate + Hydrogen Ion + PA(14:1(9Z)/15:0) => CDP-DG(14:1(9Z)/15:0) + Pyrophosphate; enzyme: Phosphatidate cytidylyltransferase (CDS1, TAM41); EC 2.7.7.41
7. CDP-DG(14:1(9Z)/15:0) + Glycerol 3-phosphate => Cytidine monophosphate + PGP(16:0/16:0) + Hydrogen Ion; enzyme: CDP-diacylglycerol--glycerol-3-phosphate 3-phosphatidyltransferase (PGS1); EC 2.7.8.5
8. Water + PGP(16:0/16:0) => PG(16:0/16:0) + Phosphate; enzyme: Phosphatidylglycerophosphatase GEP4, mitochondrial (GEP4); EC 3.1.3.27
9. PG(16:0/16:0) + CDP-DG(15:1(9Z)/24:1(9Z)) => Cytidine monophosphate + Hydrogen Ion + CL(14:1(9Z)/15:0/15:1(9Z)/24:1(9Z)); enzyme: Cardiolipin synthase (CMP-forming) (CRD1); EC 2.7.8.41
10. CL(14:1(9Z)/15:0/15:1(9Z)/24:1(9Z)) => CL(14:1(9Z)/15:0/15:1(9Z)/24:1(9Z)) (the change is not specified)
11. CL(14:1(9Z)/15:0/15:1(9Z)/24:1(9Z)) => 1-MLCL(0:0/14:1(9Z)/15:0/15:1(9Z)); enzyme: lipase Cldp1 (CENPK1137D_3078)
12. 1-MLCL(0:0/14:1(9Z)/15:0/15:1(9Z)) => 2-MLCL(14:1(9Z)/15:0/15:1(9Z)/0:0)
13. 2-MLCL(14:1(9Z)/15:0/15:1(9Z)/0:0) => 2-MLCL(14:1(9Z)/15:0/15:1(9Z)/0:0) (the change is not specified)
14. 2-MLCL(14:1(9Z)/15:0/15:1(9Z)/0:0) => CL(14:1(9Z)/15:0/15:1(9Z)/24:1(9Z)); enzyme: transacylase Taz1p (CENPK1137D_1833)

## References
PMID 8196651, PMID 7961476, PMID 15210723, PMID 7476212, PMID 8789261, PMID 9169874, PMID 11544256, PMID 8196765, PMID 24374639, PMID 7608137, PMID 1332308, PMID 8972579, PMID 8203164